Pyruvate metabolism in Enterococcus faecalis AR01 DG
Subsystem of AGORA2 Enterococcus faecalis AR01 DG, a genome-scale metabolic model of Enterococcus faecalis AR01 DG, version 2.01. It holds 17 reactions and 22 genes.

1. acetaldehyde dehydrogenase (acetylating), EC 1.2.1.10
   Acetaldehyde + CoA + NAD+ <-> Acetyl-CoA + H+ + NADH  (cytosol)
   Genes: EFFG_RS11650 or EFFG_RS08155

2. Acetyl-CoA:carbon-dioxide ligase (ADP-forming), EC 6.4.1.2
   Acetyl-CoA + Carboxybiotin-carboxyl-carrier protein -> Holocarboxylase (biotin covalent bound to Lys residue of apoC) + Malonyl-CoA  (cytosol)
   Genes: EFFG_RS16120 and EFFG_RS16115

3. Pyruvate-flavodoxin oxidoreductase (EC 1.2.7.-), EC 1.2.7.1
   Acetyl-CoA + CO2 + Reduced ferredoxin <-> CoA + Oxidized ferredoxin + H+ + Pyruvate  (cytosol)
   Genes: EFFG_RS13255 or EFFG_RS14625

4. pyruvate formate lyase, EC 2.3.1.54
   CoA + Pyruvate -> Acetyl-CoA + Formate  (cytosol)
   Genes: EFFG_RS11595 or EFFG_RS11590

5. phosphotransacetylase, EC 2.3.1.8
   Acetyl-CoA + phosphate <-> Acetyl phosphate + CoA  (cytosol)
   Genes: EFFG_RS08395

6. acetate kinase, EC 2.7.2.1
   Acetate + ATP <-> Acetyl phosphate + ADP  (cytosol)
   Genes: EFFG_RS12970

7. alcohol dehydrogenase (glycerol), EC 1.1.1.1
   D-Glyceraldehyde + H+ + NADH <-> Glycerol + NAD+  (cytosol)
   Genes: EFFG_RS08155 or EFFG_RS11695

8. alcohol dehydrogenase (butanol), EC 1.1.1.-
   butanol + NAD+ <-> Butanal + H+ + NADH  (cytosol)
   Genes: EFFG_RS18665 and unknown gene

9. Dihydroxyacetone phosphotransferase, EC 2.7.1.121
   glycerone + Phosphoenolpyruvate -> Dihydroxyacetone phosphate + Pyruvate  (cytosol)
   Genes: EFFG_RS10725 or EFFG_RS10725 or EFFG_RS10735 or EFFG_RS10730

10. Methylglyoxal Synthase, EC 4.2.3.3
   Dihydroxyacetone phosphate -> methylglyoxal + phosphate  (cytosol)
   Genes: EFFG_RS08345

11. Lactoylglutathione Lyase, EC 4.4.1.5
   Reduced glutathione + methylglyoxal -> (R)-S-lactoylglutathionate(1-)  (cytosol)
   Genes: EFFG_RS09665

12. Hydroxyacylglutathione Hydrolase, EC 3.1.2.6
   H2O + (R)-S-lactoylglutathionate(1-) -> Reduced glutathione + H+ + D-lactate  (cytosol)
   Genes: EFFG_RS14205

13. Lactaldehyde Dehydrogenase, EC 1.2.1.22
   H2O + (S)-lactaldehyde + NAD+ -> 2 H+ + L-lactate + NADH  (cytosol)
   Genes: EFFG_RS18940

14. L-Lactate dehydrogenase, irreversible
   2 Ferricytochrome c + L-lactate -> 2 Ferrocytochrome C + 2 H+ + Pyruvate  (cytosol)
   Genes: EFFG_RS06925 or EFFG_RS18945

15. L-Lactate dehydrogenase (ubiquinone), EC 1.1.2.3
   L-lactate + Ubiquinone-8 -> Pyruvate + Ubiquinol-8  (cytosol)
   Genes: EFFG_RS06925 or EFFG_RS18945

16. L-Lactate dehydrogenase (menaquinone), EC 1.1.2.3
   L-lactate + Menaquinone 8 -> Menaquinol 8 + Pyruvate  (cytosol)
   Genes: EFFG_RS06925 or EFFG_RS18945

17. Malic Enzyme (NADP), EC 1.1.1.40
   L-malate + NADP+ -> CO2 + NADPH + Pyruvate  (cytosol)
   Genes: EFFG_RS09990

Genes: EFFG_RS11650, EFFG_RS08155, EFFG_RS16120, EFFG_RS16115, EFFG_RS12970, EFFG_RS11695, EFFG_RS18665, EFFG_RS10725, EFFG_RS10735, EFFG_RS10730, EFFG_RS14205, EFFG_RS18940, EFFG_RS09665, EFFG_RS06925, EFFG_RS18945, EFFG_RS09990, EFFG_RS08345, EFFG_RS11595, EFFG_RS11590, EFFG_RS13255, EFFG_RS14625, EFFG_RS08395